output_orthofinder_from_IAI1 (PaulineGHG/aucomana), a genome-scale metabolic model of an organism or community that the file does not name: subsystems with one or two reactions (part 1 of 6)

L-carnitine degradation III
1. malate dehydrogenase, (decarboxylating, NAD-requiring) (malic enzyme) (1.1.1.39-RXN)
   (S)-malate + NAD+ => pyruvate + CO2 + NADH  (cytosol)
   Genes: c1912

L-malate degradation II
1. malate dehydrogenase, (decarboxylating, NAD-requiring) (malic enzyme) (1.1.1.39-RXN)
   (S)-malate + NAD+ => pyruvate + CO2 + NADH  (cytosol)
   Genes: c1912

glycerol-3-phosphate shuttle
1. glycerol-3-phosphate dehydrogenase (NAD+) (1.1.1.8-RXN)
   glycerone phosphate + NADH + H+ => sn-glycerol 3-phosphate + NAD+  (cytosol)
   Genes: c4430
2. sn-glycerol-3-phosphate dehydrogenase, aerobic, FAD/NAD(P)-binding (RXN-15745)
   an electron-transfer quinone + sn-glycerol 3-phosphate => an electron-transfer quinol + glycerone phosphate  (cytosol)
   Genes: (c2784) or (c4203) or (c2782)

phosphatidate biosynthesis (yeast)
1. glycerol-3-phosphate dehydrogenase (NAD+) (1.1.1.8-RXN)
   glycerone phosphate + NADH + H+ => sn-glycerol 3-phosphate + NAD+  (cytosol)
   Genes: c4430

2-nitrobenzoate degradation II
1. fused nitric oxide dioxygenase; dihydropteridine reductase 2 (1.14.12.1-RXN)
   anthranilate + dioxygen + NAD(P)H + 3 H+ => catechol + CO2 + ammonium + NAD(P)+  (cytosol)
   Genes: c3075

anthranilate degradation I (aerobic)
1. fused nitric oxide dioxygenase; dihydropteridine reductase 2 (1.14.12.1-RXN)
   anthranilate + dioxygen + NAD(P)H + 3 H+ => catechol + CO2 + ammonium + NAD(P)+  (cytosol)
   Genes: c3075

photosynthesis light reactions
1. ferredoxin-NADP reductase (1.18.1.2-RXN)
   NADP+ + H+ + 2 a reduced ferredoxin [iron-sulfur] cluster <=> 2 an oxidized ferredoxin [iron-sulfur] cluster + NADPH  (extracellular)
   Genes: c4876
2. putative ferredoxin:oxidoreductase subunit (RXN-15479)
   hν [cytosol] + a reduced plastocyanin [cytosol] + an oxidized ferredoxin [iron-sulfur] cluster [extracellular] => an oxidized plastocyanin [cytosol] + a reduced ferredoxin [iron-sulfur] cluster [extracellular]
   Genes: c2067

NADPH to cytochrome c oxidase via plastocyanin
1. ferredoxin-NADP reductase (1.18.1.2-RXN)
   NADP+ + H+ + 2 a reduced ferredoxin [iron-sulfur] cluster <=> 2 an oxidized ferredoxin [iron-sulfur] cluster + NADPH  (extracellular)
   Genes: c4876

formate oxidation to CO2
1. formate dehydrogenase-N, alpha subunit, nitrate-inducible (1.2.1.2-RXN)
   formate + NAD+ <=> CO2 + NADH  (cytosol)
   Genes: (c5623) or (c5625) or (c5624)

oxalate degradation VI
1. formate dehydrogenase-N, alpha subunit, nitrate-inducible (1.2.1.2-RXN)
   formate + NAD+ <=> CO2 + NADH  (cytosol)
   Genes: (c5623) or (c5625) or (c5624)
2. putative oxalyl-CoA decarboxylase (OXALYL-COA-DECARBOXYLASE-RXN)
   H+ + oxalyl-CoA => CO2 + formyl-CoA  (cytosol)
   Genes: c2909

oxalate degradation III
1. formate dehydrogenase-N, alpha subunit, nitrate-inducible (1.2.1.2-RXN)
   formate + NAD+ <=> CO2 + NADH  (cytosol)
   Genes: (c5623) or (c5625) or (c5624)
2. putative oxalyl-CoA decarboxylase (OXALYL-COA-DECARBOXYLASE-RXN)
   H+ + oxalyl-CoA => CO2 + formyl-CoA  (cytosol)
   Genes: c2909

tetrahydropteridine recycling
1. fused nitric oxide dioxygenase; dihydropteridine reductase 2 (1.5.1.34-RXN)
   a 6,7-dihydropteridine + NAD(P)H + H+ => a 5,6,7,8-tetrahydropteridine + NAD(P)+  (cytosol)
   Genes: (c0664) or (c3075)

nitrate reduction IV (dissimilatory)
1. molybdenum-cofactor-assembly chaperone (NITRATE-REDUCTASE-CYTOCHROME-RXN)
   nitrate + 2 a reduced [NapC protein] + 2 H+ => H2O + 2 an oxidized [NapC protein] + nitrite  (extracellular)
   Genes: (c1898) or (c1897) or (c1899) or (c2745) or (c1688) or (c1685) or (c1687) or (c2741) or (c1686) or (c2739) or (c1900)
2. nitrite reductase, formate-dependent, penta-heme cytochrome c (1.7.2.2-RXN)
   nitrite + 8 H+ + 6 a reduced c-type cytochrome => ammonium + 2 H2O + 6 an oxidized c-type cytochrome  (extracellular)
   Genes: c5067

assimilatory sulfate reduction I
1. 3'-phosphoadenosine 5'-phosphosulfate reductase (1.8.4.8-RXN)
   3'-phosphoadenylyl-sulfate + a reduced thioredoxin => adenosine 3',5'-bisphosphate + an oxidized thioredoxin + sulfite + 2 H+  (cytosol)
   Genes: c3321
2. sulfite reductase (SULFITE-REDUCT-RXN)
   sulfite + 3 NADPH + 5 H+ => hydrogen sulfide + 3 H2O + 3 NADP+  (cytosol)
   Genes: (c3322) or (c3323)

fructose degradation
1. fructose-1-phosphate kinase (1PFRUCTPHOSN-RXN)
   ATP + β-D-fructofuranose 1-phosphate => H+ + ADP + β-D-fructose 1,6-bisphosphate  (cytosol)
   Genes: c2703

phosphopantothenate biosynthesis III (archaebacteria)
1. 3-methyl-2-oxobutanoate hydroxymethyltransferase (RXN-15635)
   5,10-methylene-tetrahydromethanopterin + 3-methyl-2-oxobutanoate + H2O => 2-dehydropantoate + tetrahydromethanopterin  (cytosol)
   Genes: c0165
2. 2-dehydropantoate reductase, NADPH-specific (2-DEHYDROPANTOATE-REDUCT-RXN)
   H+ + 2-dehydropantoate + NADPH => (R)-pantoate + NADP+  (cytosol)
   Genes: c0536

cyclopropane fatty acid (CFA) biosynthesis
1. cyclopropane fatty acyl phospholipid synthase (unsaturated-phospholipid methyltransferase) (2.1.1.79-RXN)
   S-adenosyl-L-methionine + a [phospholipid] cis-olefinic fatty acid => a [phospholipid] fatty acid containing cyclopropane + S-adenosyl-L-homocysteine + H+  (cytosol)
   Genes: c2055

peptidoglycan biosynthesis III (mycobacteria)
1. N-acetylglucosaminyl transferase (RXN-11029)
   decaprenyl-diphospho-N-acetylmuramoyl-pentapeptide + UDP-N-acetyl-α-D-glucosamine => H+ + decaprenyl-pyrophosphoryl-(N-acetylglucosamine)-N-acetylmuramyl-(pentapeptide) + UDP  (cytosol)
   Genes: c0108
2. fused glycosyl transferase; transpeptidase (2.4.1.129-RXN)
   2 ditrans,octacis-undecaprenyldiphospho-[(N-acetyl-β-D-glucosaminyl)-(1,4)-]-N-acetyl-α-D-muramoyl-L-alanyl-γ-D-glutamyl-meso-2,6-diaminopimeloyl-D-alanyl-D-alanine => di-trans,octa-cis-undecaprenyl diphosphate + ditrans,octacis-undecaprenyldiphospho-[(N-acetyl-β-D-glucosaminyl)-(1,4)-]-N-acetyl-α-D-muramoyl-L-alanyl-γ-D-glutamyl-meso-2,6-diaminopimeloyl-D-alanyl-D-alanine  (cytosol)
   Genes: (c0183) or (c3968)

NAD salvage pathway IV (from nicotinamide riboside)
1. bifunctional DNA-binding transcriptional repressor and NMN adenylyltransferase (2.7.7.1-RXN)
   H+ + β-nicotinamide D-ribonucleotide + ATP => NAD+ + diphosphate  (cytosol)
   Genes: c5475

NAD biosynthesis III (from nicotinamide)
1. bifunctional DNA-binding transcriptional repressor and NMN adenylyltransferase (2.7.7.1-RXN)
   H+ + β-nicotinamide D-ribonucleotide + ATP => NAD+ + diphosphate  (cytosol)
   Genes: c5475

malonate decarboxylase activation
1. triphosphoribosyl-dephospho-CoA transferase (2.7.8.25-RXN)
   3'-dephospho-CoA + ATP => 2'-(5''-triphospho-α-D-ribosyl)-3'-dephospho-CoA + adenine  (cytosol)
   Genes: c0701

L-selenocysteine biosynthesis II (archaea and eukaryotes)
1. selenophosphate synthase (2.7.9.3-RXN)
   H2O + selenide + ATP => selenophosphate + phosphate + AMP  (cytosol)
   Genes: c2167
2. seryl-tRNA synthetase, also charges selenocysteinyl-tRNA with serine (RXN0-2161)
   a tRNAsec + L-serine + ATP => an L-seryl-[tRNAsec] + diphosphate + AMP  (cytosol)
   Genes: c1030

quinate degradation I
1. 3-dehydroquinate dehydratase (3-DEHYDROQUINATE-DEHYDRATASE-RXN)
   3-dehydroquinate <=> 3-dehydroshikimate + H2O  (cytosol)
   Genes: c2088

quinate degradation II
1. 3-dehydroquinate dehydratase (3-DEHYDROQUINATE-DEHYDRATASE-RXN)
   3-dehydroquinate <=> 3-dehydroshikimate + H2O  (cytosol)
   Genes: c2088

gallate biosynthesis
1. 3-dehydroquinate dehydratase (3-DEHYDROQUINATE-DEHYDRATASE-RXN)
   3-dehydroquinate <=> 3-dehydroshikimate + H2O  (cytosol)
   Genes: c2088

3-dehydroquinate biosynthesis I
1. 3-deoxy-D-arabino-heptulosonate-7-phosphate synthase, tyrosine-repressible (DAHPSYN-RXN)
   H2O + phosphoenolpyruvate + D-erythrose 4-phosphate <=> 3-deoxy-D-arabino-heptulosonate 7-phosphate + phosphate  (cytosol)
   Genes: (c0830) or (c2100) or (c3122)
2. 3-dehydroquinate synthase (3-DEHYDROQUINATE-SYNTHASE-RXN)
   3-deoxy-D-arabino-heptulosonate 7-phosphate => 3-dehydroquinate + phosphate  (cytosol)
   Genes: c4159

ketogenesis
1. putative D-beta-hydroxybutyrate dehydrogenase (3-HYDROXYBUTYRATE-DEHYDROGENASE-RXN)
   (R)-3-hydroxybutanoate + NAD+ <=> acetoacetate + NADH + H+  (cytosol)
   Genes: c1187
2. Acetyl-CoA acetyltransferase (ACETYL-COA-ACETYLTRANSFER-RXN)
   2 acetyl-CoA <=> coenzyme A + acetoacetyl-CoA  (cytosol)
   Genes: (c4792) or (c3441) or (c2887) or (c3441)

mannosylglycerate biosynthesis I
1. putative mannosyl-3-phosphoglycerate phosphatase (mngB-like) (3.1.3.70-RXN)
   H2O + 2-O-(α-D-mannosyl)-3-phospho-D-glycerate => 2-O-(α-D-mannosyl)-D-glycerate + phosphate  (cytosol)
   Genes: c2373

acyl carrier protein metabolism
1. NADH-azoreductase, FMN-dependent (3.1.4.14-RXN)
   all holo-acyl carrier proteins + H2O => 4'-phosphopantetheine + all apo-acyl carrier proteins + H+  (cytosol)
   Genes: (c0514) or (c1839)
2. holo-[acyl-carrier-protein] synthase 1 (HOLO-ACP-SYNTH-RXN)
   all apo-acyl carrier proteins + coenzyme A => adenosine 3',5'-bisphosphate + all holo-acyl carrier proteins + H+  (cytosol)
   Genes: (c4268) or (c3087)

cellulose and hemicellulose degradation (cellulolosome)
1. putative xylanase (3.2.1.8-RXN)
   a (1→4)-β-D-xylan + H2O => a (1->4)-β-D-xylan oligosaccharide  (cytosol)
   Genes: c4641

(1,4)-beta-D-xylan degradation
1. putative xylanase (3.2.1.8-RXN)
   a (1→4)-β-D-xylan + H2O => a (1->4)-β-D-xylan oligosaccharide  (cytosol)
   Genes: c4641

4-hydroxyphenylacetate degradation
1. 2,4-dihydroxyhept-2-ene-1,7-dioic acid aldolase (4-HYDROXY-2-KETOPIMELATE-LYSIS-RXN)
   (4S)-4-hydroxy-2-oxoheptanedioate => succinate semialdehyde + pyruvate  (cytosol)
   Genes: c2787
2. 5-carboxymethyl-2-hydroxymuconate semialdehyde dehydrogenase (CHMS-DEHYDROGENASE-RXN)
   2-hydroxy-5-carboxymethylmuconate semialdehyde + H2O + NAD+ => 2 H+ + 5-carboxymethyl-2-hydroxymuconate + NADH  (cytosol)
   Genes: c0432

erythro-tetrahydrobiopterin biosynthesis I
1. GTP cyclohydrolase I (GTP-CYCLOHYDRO-I-RXN)
   GTP + H2O => H+ + formate + 7,8-dihydroneopterin 3'-triphosphate  (cytosol)
   Genes: c2688
2. 6-pyruvoyl tetrahydrobiopterin synthase (PTPS) (4.2.3.12-RXN)
   7,8-dihydroneopterin 3'-triphosphate => (6R)-6-pyruvoyl-5,6,7,8-tetrahydropterin + triphosphate + H+  (cytosol)
   Genes: c3324

threo-tetrahydrobiopterin biosynthesis
1. GTP cyclohydrolase I (GTP-CYCLOHYDRO-I-RXN)
   GTP + H2O => H+ + formate + 7,8-dihydroneopterin 3'-triphosphate  (cytosol)
   Genes: c2688
2. 6-pyruvoyl tetrahydrobiopterin synthase (PTPS) (4.2.3.12-RXN)
   7,8-dihydroneopterin 3'-triphosphate => (6R)-6-pyruvoyl-5,6,7,8-tetrahydropterin + triphosphate + H+  (cytosol)
   Genes: c3324

CMP-legionaminate biosynthesis I
1. L-glutamine:D-fructose-6-phosphate aminotransferase (L-GLN-FRUCT-6-P-AMINOTRANS-RXN)
   β-D-fructofuranose 6-phosphate + L-glutamine <=> D-glucosamine 6-phosphate + L-glutamate  (cytosol)
   Genes: c4654
2. phosphoglucosamine mutase (5.4.2.10-RXN)
   D-glucosamine 6-phosphate <=> α-D-glucosamine 1-phosphate  (cytosol)
   Genes: c3932

superpathway of glycolysis and the Entner-Doudoroff pathway
1. glucose-6-phosphate dehydrogenase (GLU6PDEHYDROG-RXN)
   D-glucopyranose 6-phosphate + NADP+ => 6-phospho D-glucono-1,5-lactone + NADPH + H+  (cytosol)
   Genes: c2265
2. 6-phosphogluconolactonase (6PGLUCONOLACT-RXN)
   6-phospho D-glucono-1,5-lactone + H2O => H+ + D-gluconate 6-phosphate  (cytosol)
   Genes: (c0844) or (c4640)

PWY-8254
1. 7-alpha-hydroxysteroid dehydrogenase, NAD-dependent (7-ALPHA-HYDROXYSTEROID-DEH-RXN)
   cholate + NAD+ => H+ + NADH + 3α,12α-dihydroxy-7-oxo-5β-cholan-24-oate  (cytosol)
   Genes: c2011
2. chenodeoxycholate dehydrogenase (RXN-16033)
   chenodeoxycholate + NAD+ => 7-oxolithocholate + NADH + H+  (cytosol)
   Genes: c2011

8-amino-7-oxononanoate biosynthesis III
1. Putative 8-amino-7-oxononanoate synthase (7KAPSYN-RXN)
   H+ + L-alanine + pimeloyl-CoA => CO2 + coenzyme A + (8S)-8-amino-7-oxononanoate  (cytosol)
   Genes: (c0856) or (c3715)

molybdenum cofactor biosynthesis
1. molybdate transporter subunit; ATP-binding component of ABC superfamily (ABC-19-RXN)
   ATP [cytosol] + molybdate [extracellular] + H2O [cytosol] => ADP [cytosol] + phosphate [cytosol] + molybdate [cytosol] + H+ [cytosol]
   Genes: c0842
2. molybdochelatase MogA, involved in Moco biosynthesis (RXN-8344)
   H+ + molybdopterin + ATP => diphosphate + molybdopterin adenine dinucleotide  (cytosol)
   Genes: c0013

L-threonine degradation IV
1. L-allo-threonine aldolase, PLP-dependent (THREONINE-ALDOLASE-RXN)
   L-threonine <=> glycine + acetaldehyde  (cytosol)
   Genes: c1003
2. fused acetaldehyde-CoA dehydrogenase; iron-dependent alcohol dehydrogenase; pyruvate-formate lyase deactivase (ACETALD-DEHYDROG-RXN)
   acetaldehyde + coenzyme A + NAD+ <=> acetyl-CoA + NADH + H+  (cytosol)
   Genes: c2980 and c4534

2-aminoethylphosphonate degradation I
1. fused acetaldehyde-CoA dehydrogenase; iron-dependent alcohol dehydrogenase; pyruvate-formate lyase deactivase (ACETALD-DEHYDROG-RXN)
   acetaldehyde + coenzyme A + NAD+ <=> acetyl-CoA + NADH + H+  (cytosol)
   Genes: c2980 and c4534

pyruvate fermentation to ethanol III
1. fused acetaldehyde-CoA dehydrogenase; iron-dependent alcohol dehydrogenase; pyruvate-formate lyase deactivase (ALCOHOL-DEHYDROG-RXN)
   ethanol + NAD+ <=> acetaldehyde + NADH + H+  (cytosol)
   Genes: (c1911) or (c4410) or (c4524 and c2978) or (c0465)
2. fused acetaldehyde-CoA dehydrogenase; iron-dependent alcohol dehydrogenase; pyruvate-formate lyase deactivase (ACETALD-DEHYDROG-RXN)
   acetaldehyde + coenzyme A + NAD+ <=> acetyl-CoA + NADH + H+  (cytosol)
   Genes: c2980 and c4534

sulfoacetaldehyde degradation IV
1. fused acetaldehyde-CoA dehydrogenase; iron-dependent alcohol dehydrogenase; pyruvate-formate lyase deactivase (ACETALD-DEHYDROG-RXN)
   acetaldehyde + coenzyme A + NAD+ <=> acetyl-CoA + NADH + H+  (cytosol)
   Genes: c2980 and c4534

triethylamine degradation
1. fused acetaldehyde-CoA dehydrogenase; iron-dependent alcohol dehydrogenase; pyruvate-formate lyase deactivase (ACETALD-DEHYDROG-RXN)
   acetaldehyde + coenzyme A + NAD+ <=> acetyl-CoA + NADH + H+  (cytosol)
   Genes: c2980 and c4534

2-hydroxypenta-2,4-dienoate degradation
1. fused acetaldehyde-CoA dehydrogenase; iron-dependent alcohol dehydrogenase; pyruvate-formate lyase deactivase (ACETALD-DEHYDROG-RXN)
   acetaldehyde + coenzyme A + NAD+ <=> acetyl-CoA + NADH + H+  (cytosol)
   Genes: c2980 and c4534

ethanol degradation I
1. fused acetaldehyde-CoA dehydrogenase; iron-dependent alcohol dehydrogenase; pyruvate-formate lyase deactivase (ALCOHOL-DEHYDROG-RXN)
   ethanol + NAD+ <=> acetaldehyde + NADH + H+  (cytosol)
   Genes: (c1911) or (c4410) or (c4524 and c2978) or (c0465)
2. fused acetaldehyde-CoA dehydrogenase; iron-dependent alcohol dehydrogenase; pyruvate-formate lyase deactivase (ACETALD-DEHYDROG-RXN)
   acetaldehyde + coenzyme A + NAD+ <=> acetyl-CoA + NADH + H+  (cytosol)
   Genes: c2980 and c4534

2-deoxy-D-ribose degradation I
1. 2-deoxyribose-5-phosphate aldolase, NAD(P)-linked (DEOXYRIBOSE-P-ALD-RXN)
   2-deoxy-D-ribose 5-phosphate <=> acetaldehyde + D-glyceraldehyde 3-phosphate  (cytosol)
   Genes: c5465
2. fused acetaldehyde-CoA dehydrogenase; iron-dependent alcohol dehydrogenase; pyruvate-formate lyase deactivase (ACETALD-DEHYDROG-RXN)
   acetaldehyde + coenzyme A + NAD+ <=> acetyl-CoA + NADH + H+  (cytosol)
   Genes: c2980 and c4534

acetate and ATP formation from acetyl-CoA II
1. fused acyl-CoA synthetase: NAD(P)-binding subunit; ATP-binding subunit (ACETATE--COA-LIGASE-ADP-FORMING-RXN)
   coenzyme A + ATP + acetate <=> phosphate + acetyl-CoA + ADP  (cytosol)
   Genes: c3109

pyruvate fermentation to acetate III
1. fused acyl-CoA synthetase: NAD(P)-binding subunit; ATP-binding subunit (ACETATE--COA-LIGASE-ADP-FORMING-RXN)
   coenzyme A + ATP + acetate <=> phosphate + acetyl-CoA + ADP  (cytosol)
   Genes: c3109

cis-genanyl-CoA degradation
1. acetyl-CoA synthetase (ACETATE--COA-LIGASE-RXN)
   coenzyme A + ATP + acetate => acetyl-CoA + diphosphate + AMP  (cytosol)
   Genes: c5064

ethanol degradation III
1. acetyl-CoA synthetase (ACETATE--COA-LIGASE-RXN)
   coenzyme A + ATP + acetate => acetyl-CoA + diphosphate + AMP  (cytosol)
   Genes: c5064

acetate conversion to acetyl-CoA
1. acetyl-CoA synthetase (ACETATE--COA-LIGASE-RXN)
   coenzyme A + ATP + acetate => acetyl-CoA + diphosphate + AMP  (cytosol)
   Genes: c5064

ethanol degradation IV
1. acetyl-CoA synthetase (ACETATE--COA-LIGASE-RXN)
   coenzyme A + ATP + acetate => acetyl-CoA + diphosphate + AMP  (cytosol)
   Genes: c5064
2. hydroperoxidase HPII(III) (catalase) (RXN66-1)
   ethanol + hydrogen peroxide => 2 H2O + acetaldehyde  (cytosol)
   Genes: (c2131) or (c4900)

ethanol degradation II
1. acetyl-CoA synthetase (ACETATE--COA-LIGASE-RXN)
   coenzyme A + ATP + acetate => acetyl-CoA + diphosphate + AMP  (cytosol)
   Genes: c5064
2. fused acetaldehyde-CoA dehydrogenase; iron-dependent alcohol dehydrogenase; pyruvate-formate lyase deactivase (ALCOHOL-DEHYDROG-RXN)
   ethanol + NAD+ <=> acetaldehyde + NADH + H+  (cytosol)
   Genes: (c1911) or (c4410) or (c4524 and c2978) or (c0465)

acetate and ATP formation from acetyl-CoA I
1. propionate kinase/acetate kinase C, anaerobic (ACETATEKIN-RXN)
   ATP + acetate <=> ADP + acetyl phosphate  (cytosol)
   Genes: (c2838) or (c4530)
2. putative fused malic enzyme oxidoreductase; putative phosphotransacetylase (PHOSACETYLTRANS-RXN)
   phosphate + acetyl-CoA <=> acetyl phosphate + coenzyme A  (cytosol)
   Genes: (c2988) or (c2983) or (c2840)

methanogenesis from acetate
1. propionate kinase/acetate kinase C, anaerobic (ACETATEKIN-RXN)
   ATP + acetate <=> ADP + acetyl phosphate  (cytosol)
   Genes: (c2838) or (c4530)
2. putative fused malic enzyme oxidoreductase; putative phosphotransacetylase (PHOSACETYLTRANS-RXN)
   phosphate + acetyl-CoA <=> acetyl phosphate + coenzyme A  (cytosol)
   Genes: (c2988) or (c2983) or (c2840)

glycine degradation (Stickland reaction)
1. propionate kinase/acetate kinase C, anaerobic (ACETATEKIN-RXN)
   ATP + acetate <=> ADP + acetyl phosphate  (cytosol)
   Genes: (c2838) or (c4530)

gallate degradation III (anaerobic)
1. propionate kinase/acetate kinase C, anaerobic (ACETATEKIN-RXN)
   ATP + acetate <=> ADP + acetyl phosphate  (cytosol)
   Genes: (c2838) or (c4530)
2. putative fused malic enzyme oxidoreductase; putative phosphotransacetylase (PHOSACETYLTRANS-RXN)
   phosphate + acetyl-CoA <=> acetyl phosphate + coenzyme A  (cytosol)
   Genes: (c2988) or (c2983) or (c2840)

pyruvate fermentation to (R)-acetoin I
1. acetolactate synthase III (ACETOLACTSYN-RXN)
   H+ + 2 pyruvate => (S)-2-acetolactate + CO2  (cytosol)
   Genes: (c4596) or (c4595) or (c0095) or (c4691) or (c0096) or (c4690)

pyruvate fermentation to (R)-acetoin II
1. acetolactate synthase III (ACETOLACTSYN-RXN)
   H+ + 2 pyruvate => (S)-2-acetolactate + CO2  (cytosol)
   Genes: (c4596) or (c4595) or (c0095) or (c4691) or (c0096) or (c4690)

pyruvate fermentation to (S)-acetoin
1. acetolactate synthase III (ACETOLACTSYN-RXN)
   H+ + 2 pyruvate => (S)-2-acetolactate + CO2  (cytosol)
   Genes: (c4596) or (c4595) or (c0095) or (c4691) or (c0096) or (c4690)
2. putative oxidoredutase, sulfate metabolism protein (RXN-11032)
   diacetyl + NADH + H+ => (S)-acetoin + NAD+  (cytosol)
   Genes: c2960

2-methylpropene degradation
1. Acetyl-CoA acetyltransferase (ACETYL-COA-ACETYLTRANSFER-RXN)
   2 acetyl-CoA <=> coenzyme A + acetoacetyl-CoA  (cytosol)
   Genes: (c4792) or (c3441) or (c2887) or (c3441)
2. putative 3-hydroxyacyl-CoA dehydrogenase (RXN-11662)
   (S)-3-hydroxybutanoyl-CoA + NAD+ <=> acetoacetyl-CoA + NADH + H+  (cytosol)
   Genes: (c2886) or (c4793) or (c2467)

mevalonate pathway II (archaea)
1. Acetyl-CoA acetyltransferase (ACETYL-COA-ACETYLTRANSFER-RXN)
   2 acetyl-CoA <=> coenzyme A + acetoacetyl-CoA  (cytosol)
   Genes: (c4792) or (c3441) or (c2887) or (c3441)
2. isopentenyl diphosphate isomerase (IPPISOM-RXN)
   isopentenyl diphosphate <=> prenyl diphosphate  (cytosol)
   Genes: c3467

crotonate fermentation (to acetate and cyclohexane carboxylate)
1. Acetyl-CoA acetyltransferase (ACETYL-COA-ACETYLTRANSFER-RXN)
   2 acetyl-CoA <=> coenzyme A + acetoacetyl-CoA  (cytosol)
   Genes: (c4792) or (c3441) or (c2887) or (c3441)
2. putative 3-hydroxyacyl-CoA dehydrogenase (RXN-11662)
   (S)-3-hydroxybutanoyl-CoA + NAD+ <=> acetoacetyl-CoA + NADH + H+  (cytosol)
   Genes: (c2886) or (c4793) or (c2467)

ethylmalonyl-CoA pathway
1. Acetyl-CoA acetyltransferase (ACETYL-COA-ACETYLTRANSFER-RXN)
   2 acetyl-CoA <=> coenzyme A + acetoacetyl-CoA  (cytosol)
   Genes: (c4792) or (c3441) or (c2887) or (c3441)

(R)- and (S)-3-hydroxybutanoate biosynthesis (engineered)
1. Acetyl-CoA acetyltransferase (ACETYL-COA-ACETYLTRANSFER-RXN)
   2 acetyl-CoA <=> coenzyme A + acetoacetyl-CoA  (cytosol)
   Genes: (c4792) or (c3441) or (c2887) or (c3441)
2. putative 3-hydroxyacyl-CoA dehydrogenase (RXN-11662)
   (S)-3-hydroxybutanoyl-CoA + NAD+ <=> acetoacetyl-CoA + NADH + H+  (cytosol)
   Genes: (c2886) or (c4793) or (c2467)

isopropanol biosynthesis (engineered)
1. Acetyl-CoA acetyltransferase (ACETYL-COA-ACETYLTRANSFER-RXN)
   2 acetyl-CoA <=> coenzyme A + acetoacetyl-CoA  (cytosol)
   Genes: (c4792) or (c3441) or (c2887) or (c3441)

isoprene biosynthesis II (engineered)
1. Acetyl-CoA acetyltransferase (ACETYL-COA-ACETYLTRANSFER-RXN)
   2 acetyl-CoA <=> coenzyme A + acetoacetyl-CoA  (cytosol)
   Genes: (c4792) or (c3441) or (c2887) or (c3441)
2. isopentenyl diphosphate isomerase (IPPISOM-RXN)
   isopentenyl diphosphate <=> prenyl diphosphate  (cytosol)
   Genes: c3467

acetyl-CoA fermentation to butanoate
1. Acetyl-CoA acetyltransferase (ACETYL-COA-ACETYLTRANSFER-RXN)
   2 acetyl-CoA <=> coenzyme A + acetoacetyl-CoA  (cytosol)
   Genes: (c4792) or (c3441) or (c2887) or (c3441)

pyruvate fermentation to acetone
1. Acetyl-CoA acetyltransferase (ACETYL-COA-ACETYLTRANSFER-RXN)
   2 acetyl-CoA <=> coenzyme A + acetoacetyl-CoA  (cytosol)
   Genes: (c4792) or (c3441) or (c2887) or (c3441)

acetoacetate degradation (to acetyl CoA)
1. Acetyl-CoA acetyltransferase (ACETYL-COA-ACETYLTRANSFER-RXN)
   2 acetyl-CoA <=> coenzyme A + acetoacetyl-CoA  (cytosol)
   Genes: (c4792) or (c3441) or (c2887) or (c3441)

mevalonate pathway III (archaea)
1. Acetyl-CoA acetyltransferase (ACETYL-COA-ACETYLTRANSFER-RXN)
   2 acetyl-CoA <=> coenzyme A + acetoacetyl-CoA  (cytosol)
   Genes: (c4792) or (c3441) or (c2887) or (c3441)
2. isopentenyl diphosphate isomerase (IPPISOM-RXN)
   isopentenyl diphosphate <=> prenyl diphosphate  (cytosol)
   Genes: c3467

mevalonate pathway IV (archaea)
1. Acetyl-CoA acetyltransferase (ACETYL-COA-ACETYLTRANSFER-RXN)
   2 acetyl-CoA <=> coenzyme A + acetoacetyl-CoA  (cytosol)
   Genes: (c4792) or (c3441) or (c2887) or (c3441)
2. isopentenyl diphosphate isomerase (IPPISOM-RXN)
   isopentenyl diphosphate <=> prenyl diphosphate  (cytosol)
   Genes: c3467

polyhydroxybutanoate biosynthesis
1. Acetyl-CoA acetyltransferase (ACETYL-COA-ACETYLTRANSFER-RXN)
   2 acetyl-CoA <=> coenzyme A + acetoacetyl-CoA  (cytosol)
   Genes: (c4792) or (c3441) or (c2887) or (c3441)

2-deoxy-D-ribose degradation II
1. Acetyl-CoA acetyltransferase (ACETYL-COA-ACETYLTRANSFER-RXN)
   2 acetyl-CoA <=> coenzyme A + acetoacetyl-CoA  (cytosol)
   Genes: (c4792) or (c3441) or (c2887) or (c3441)
2. glycerate kinase II (GKI-RXN)
   D-glycerate + ATP => H+ + 2-phospho-D-glycerate + ADP  (cytosol)
   Genes: (c0628) or (c3879)

pyruvate fermentation to butanoate
1. Acetyl-CoA acetyltransferase (ACETYL-COA-ACETYLTRANSFER-RXN)
   2 acetyl-CoA <=> coenzyme A + acetoacetyl-CoA  (cytosol)
   Genes: (c4792) or (c3441) or (c2887) or (c3441)
2. putative 3-hydroxyacyl-CoA dehydrogenase (RXN-11662)
   (S)-3-hydroxybutanoyl-CoA + NAD+ <=> acetoacetyl-CoA + NADH + H+  (cytosol)
   Genes: (c2886) or (c4793) or (c2467)

pyruvate fermentation to butanol II (engineered)
1. Acetyl-CoA acetyltransferase (ACETYL-COA-ACETYLTRANSFER-RXN)
   2 acetyl-CoA <=> coenzyme A + acetoacetyl-CoA  (cytosol)
   Genes: (c4792) or (c3441) or (c2887) or (c3441)
2. putative 3-hydroxyacyl-CoA dehydrogenase (RXN-11662)
   (S)-3-hydroxybutanoyl-CoA + NAD+ <=> acetoacetyl-CoA + NADH + H+  (cytosol)
   Genes: (c2886) or (c4793) or (c2467)

glutaryl-CoA degradation
1. Acetyl-CoA acetyltransferase (ACETYL-COA-ACETYLTRANSFER-RXN)
   2 acetyl-CoA <=> coenzyme A + acetoacetyl-CoA  (cytosol)
   Genes: (c4792) or (c3441) or (c2887) or (c3441)
2. putative 3-hydroxyacyl-CoA dehydrogenase (RXN-11662)
   (S)-3-hydroxybutanoyl-CoA + NAD+ <=> acetoacetyl-CoA + NADH + H+  (cytosol)
   Genes: (c2886) or (c4793) or (c2467)

mevalonate pathway I
1. Acetyl-CoA acetyltransferase (ACETYL-COA-ACETYLTRANSFER-RXN)
   2 acetyl-CoA <=> coenzyme A + acetoacetyl-CoA  (cytosol)
   Genes: (c4792) or (c3441) or (c2887) or (c3441)
2. isopentenyl diphosphate isomerase (IPPISOM-RXN)
   isopentenyl diphosphate <=> prenyl diphosphate  (cytosol)
   Genes: c3467

pyruvate fermentation to butanol I
1. Acetyl-CoA acetyltransferase (ACETYL-COA-ACETYLTRANSFER-RXN)
   2 acetyl-CoA <=> coenzyme A + acetoacetyl-CoA  (cytosol)
   Genes: (c4792) or (c3441) or (c2887) or (c3441)
2. putative 3-hydroxyacyl-CoA dehydrogenase (RXN-11662)
   (S)-3-hydroxybutanoyl-CoA + NAD+ <=> acetoacetyl-CoA + NADH + H+  (cytosol)
   Genes: (c2886) or (c4793) or (c2467)

methyl tert-butyl ether degradation
1. Acetyl-CoA acetyltransferase (ACETYL-COA-ACETYLTRANSFER-RXN)
   2 acetyl-CoA <=> coenzyme A + acetoacetyl-CoA  (cytosol)
   Genes: (c4792) or (c3441) or (c2887) or (c3441)
2. putative 3-hydroxyacyl-CoA dehydrogenase (RXN-11662)
   (S)-3-hydroxybutanoyl-CoA + NAD+ <=> acetoacetyl-CoA + NADH + H+  (cytosol)
   Genes: (c2886) or (c4793) or (c2467)

jadomycin biosynthesis
1. acetyl-CoA carboxylase, carboxytransferase, alpha subunit (ACETYL-COA-CARBOXYLTRANSFER-RXN)
   ATP + acetyl-CoA + hydrogencarbonate => ADP + phosphate + malonyl-CoA + H+  (cytosol)
   Genes: (c0223) or (c2861) or (c4012)

PWY66-429
1. acetyl-CoA carboxylase, carboxytransferase, alpha subunit (ACETYL-COA-CARBOXYLTRANSFER-RXN)
   ATP + acetyl-CoA + hydrogencarbonate => ADP + phosphate + malonyl-CoA + H+  (cytosol)
   Genes: (c0223) or (c2861) or (c4012)
2. malonyl-CoA-[acyl-carrier-protein] transacylase (MALONYL-COA-ACP-TRANSACYL-RXN)
   malonyl-CoA + a soluble [acyl-carrier protein] => coenzyme A + a malonyl-[acp]  (cytosol)
   Genes: c1361

fatty acid biosynthesis initiation (type I)
1. acetyl-CoA carboxylase, carboxytransferase, alpha subunit (ACETYL-COA-CARBOXYLTRANSFER-RXN)
   ATP + acetyl-CoA + hydrogencarbonate => ADP + phosphate + malonyl-CoA + H+  (cytosol)
   Genes: (c0223) or (c2861) or (c4012)

phosphate acquisition
1. acid phosphatase/phosphotransferase, class B, non-specific (ACID-PHOSPHATASE-RXN)
   H2O + a phosphate monoester => an alcohol + phosphate  (cytosol)
   Genes: (c1121) or (c5045)

N-acetylneuraminate and N-acetylmannosamine degradation II
1. N-acetylneuraminate lyase (ACNEULY-RXN)
   N-acetylneuraminate <=> pyruvate + N-Acetyl-D-mannosamine  (cytosol)
   Genes: c3639

L-cysteine biosynthesis I
1. serine acetyltransferase (SERINE-O-ACETTRAN-RXN)
   L-serine + acetyl-CoA => O-acetyl-L-serine + coenzyme A  (cytosol)
   Genes: c4429
2. cysteine synthase B (O-acetylserine sulfhydrolase B) (ACSERLY-RXN)
   O-acetyl-L-serine + hydrogen sulfide => L-cysteine + acetate + H+  (cytosol)
   Genes: (c2948) or (c2955)

fatty acid beta-oxidation (peroxisome, yeast)
1. 2,3,4-saturated fatty acyl-CoA synthetase (ACYLCOASYN-RXN)
   a 2,3,4-saturated fatty acid + coenzyme A + ATP => AMP + a 2,3,4-saturated fatty acyl CoA + diphosphate  (cytosol)
   Genes: c2209
2. 3-ketoacyl-CoA thiolase (thiolase I) (KETOACYLCOATHIOL-RXN)
   coenzyme A + a 2,3,4-saturated 3-oxoacyl-CoA => a 2,3,4-saturated fatty acyl CoA + acetyl-CoA  (cytosol)
   Genes: (c4792) or (c2887)

4-aminobenzoate biosynthesis
1. aminodeoxychorismate synthase, subunit II (PABASYN-RXN)
   chorismate + L-glutamine <=> 4-amino-4-deoxychorismate + L-glutamate  (cytosol)
   Genes: (c2217) or (c4135)
2. 4-amino-4-deoxychorismate lyase component of para-aminobenzoate synthase multienzyme complex (ADCLY-RXN)
   4-amino-4-deoxychorismate => H+ + 4-aminobenzoate + pyruvate  (cytosol)
   Genes: c1366

4-aminobenzoate biosynthesis II
1. 4-amino-4-deoxychorismate lyase component of para-aminobenzoate synthase multienzyme complex (ADCLY-RXN)
   4-amino-4-deoxychorismate => H+ + 4-aminobenzoate + pyruvate  (cytosol)
   Genes: c1366

autoinducer AI-2 biosynthesis I
1. 5'-methylthioadenosine/S-adenosylhomocysteine nucleosidase (ADENOSYLHOMOCYSTEINE-NUCLEOSIDASE-RXN)
   S-adenosyl-L-homocysteine + H2O => S-ribosyl-L-homocysteine + adenine  (cytosol)
   Genes: c0195
2. S-ribosylhomocysteinase (RIBOSYLHOMOCYSTEINASE-RXN)
   S-ribosyl-L-homocysteine => L-homocysteine + autoinducer 2  (cytosol)
   Genes: c3244

autoinducer AI-2 biosynthesis II (Vibrio)
1. 5'-methylthioadenosine/S-adenosylhomocysteine nucleosidase (ADENOSYLHOMOCYSTEINE-NUCLEOSIDASE-RXN)
   S-adenosyl-L-homocysteine + H2O => S-ribosyl-L-homocysteine + adenine  (cytosol)
   Genes: c0195
2. S-ribosylhomocysteinase (RIBOSYLHOMOCYSTEINASE-RXN)
   S-ribosyl-L-homocysteine => L-homocysteine + autoinducer 2  (cytosol)
   Genes: c3244

adenine and adenosine salvage I
1. purine-nucleoside phosphorylase (ADENPHOSPHOR-RXN)
   adenosine + phosphate <=> adenine + α-D-ribose-1-phosphate  (cytosol)
   Genes: c5468
2. adenine phosphoribosyltransferase (ADENPRIBOSYLTRAN-RXN)
   adenine + 5-phospho-α-D-ribose 1-diphosphate => AMP + diphosphate  (cytosol)
   Genes: c0588

adenine and adenosine salvage II
1. adenine phosphoribosyltransferase (ADENPRIBOSYLTRAN-RXN)
   adenine + 5-phospho-α-D-ribose 1-diphosphate => AMP + diphosphate  (cytosol)
   Genes: c0588

sulfate activation for sulfonation
1. sulfate adenylyltransferase (SULFATE-ADENYLYLTRANS-RXN)
   H+ + ATP + sulfate <=> adenosine 5'-phosphosulfate + diphosphate  (cytosol)
   Genes: (c3319) or (c3318)
2. adenosine 5'-phosphosulfate kinase (ADENYLYLSULFKIN-RXN)
   adenosine 5'-phosphosulfate + ATP => H+ + 3'-phosphoadenylyl-sulfate + ADP  (cytosol)
   Genes: c3317

adenosine deoxyribonucleotides de novo biosynthesis
1. ADP reductase (ADPREDUCT-RXN)
   ADP + a reduced thioredoxin => dADP + an oxidized thioredoxin + H2O  (cytosol)
   Genes: (c3229) or (c2777) or (c3228) or (c2776)
2. multifunctional nucleoside diphosphate kinase and apyrimidinic endonuclease and 3'-phosphodiesterase (DADPKIN-RXN)
   dADP + ATP => dATP + ADP  (cytosol)
   Genes: c3041

L-arginine degradation III (arginine decarboxylase/agmatinase pathway)
1. biosynthetic arginine decarboxylase, PLP-binding (ARGDECARBOX-RXN)
   L-arginine + H+ => agmatine + CO2  (cytosol)
   Genes: (c3524) or (c5122)
2. agmatinase (AGMATIN-RXN)
   H2O + agmatine => urea + putrescine  (cytosol)
   Genes: c3522

putrescine biosynthesis I
1. biosynthetic arginine decarboxylase, PLP-binding (ARGDECARBOX-RXN)
   L-arginine + H+ => agmatine + CO2  (cytosol)
   Genes: (c3524) or (c5122)
2. agmatinase (AGMATIN-RXN)
   H2O + agmatine => urea + putrescine  (cytosol)
   Genes: c3522

L-threonine degradation II
1. glycine C-acetyltransferase (AKBLIG-RXN)
   glycine + acetyl-CoA <=> L-2-amino-3-oxobutanoate + coenzyme A  (cytosol)
   Genes: c4444
2. threonine 3-dehydrogenase, NAD(P)-binding (THREODEHYD-RXN)
   L-threonine + NAD+ => L-2-amino-3-oxobutanoate + NADH + H+  (cytosol)
   Genes: c4443

PWY-8072
1. alanine racemase 2, PLP-binding (ALARACECAT-RXN)
   L-alanine <=> D-alanine  (cytosol)
   Genes: (c5028) or (c1639)

ansatrienin biosynthesis
1. alanine racemase 2, PLP-binding (ALARACECAT-RXN)
   L-alanine <=> D-alanine  (cytosol)
   Genes: (c5028) or (c1639)

L-alanine degradation I
1. alanine racemase 2, PLP-binding (ALARACECAT-RXN)
   L-alanine <=> D-alanine  (cytosol)
   Genes: (c5028) or (c1639)

pyruvate fermentation to ethanol II
1. fused acetaldehyde-CoA dehydrogenase; iron-dependent alcohol dehydrogenase; pyruvate-formate lyase deactivase (ALCOHOL-DEHYDROG-RXN)
   ethanol + NAD+ <=> acetaldehyde + NADH + H+  (cytosol)
   Genes: (c1911) or (c4410) or (c4524 and c2978) or (c0465)
2. pyruvate dehydrogenase (pyruvate oxidase), thiamin-dependent, FAD-binding (RXN-6161)
   pyruvate + H+ => acetaldehyde + CO2  (cytosol)
   Genes: c1004

acetaldehyde biosynthesis I
1. fused acetaldehyde-CoA dehydrogenase; iron-dependent alcohol dehydrogenase; pyruvate-formate lyase deactivase (ALCOHOL-DEHYDROG-RXN)
   ethanol + NAD+ <=> acetaldehyde + NADH + H+  (cytosol)
   Genes: (c1911) or (c4410) or (c4524 and c2978) or (c0465)

trehalose degradation VI (periplasmic)
1. cytoplasmic trehalase (TREHALA-RXN)
   α,α-trehalose + H2O => β-D-glucopyranose + α-D-glucopyranose  (cytosol)
   Genes: (c1654) or (c4330)
2. galactose-1-epimerase (mutarotase) (ALDOSE-1-EPIMERASE-RXN)
   α-D-glucopyranose <=> β-D-glucopyranose  (cytosol)
   Genes: c0832

allantoin degradation to ureidoglycolate II (ammonia producing)
1. allantoinase (ALLANTOINASE-RXN)
   (S)-(+)-allantoin + H2O => H+ + allantoate  (cytosol)
   Genes: c0626
2. allantoate amidohydrolase (ALLANTOATE-DEIMINASE-RXN)
   2 H+ + allantoate + H2O => (S)-ureidoglycine + ammonium + CO2  (cytosol)
   Genes: c0630

allantoin degradation to ureidoglycolate I (urea producing)
1. allantoinase (ALLANTOINASE-RXN)
   (S)-(+)-allantoin + H2O => H+ + allantoate  (cytosol)
   Genes: c0626
2. allantoate amidohydrolase (ALLANTOICASE-RXN)
   H2O + allantoate => (S)-ureidoglycolate + urea  (cytosol)
   Genes: c0630

melibiose degradation
1. alpha-galactosidase, NAD(P)-binding (ALPHAGALACTOSID-RXN)
   melibiose + H2O => Galactose + D-glucopyranose  (cytosol)
   Genes: c5124

adenosine nucleotides degradation III
1. AMP nucleosidase (AMP-NUCLEOSID-RXN)
   AMP + H2O => D-ribofuranose 5-phosphate + adenine  (cytosol)
   Genes: c2444

acridone alkaloid biosynthesis
1. fused glutamine amidotransferase (component II) of anthranilate synthase; anthranilate phosphoribosyl transferase (ANTHRANSYN-RXN)
   chorismate + L-glutamine <=> H+ + anthranilate + L-glutamate + pyruvate  (cytosol)
   Genes: (c1729) or (c1730)